# Peroxisome - Acinetobacter baumannii AB307-0294
KEGG pathway abb04146
Organism: Acinetobacter baumannii AB307-0294 (Prokaryotes > Bacteria > other Gammaproteobacteria > Acinetobacter)
The steps and any description are KEGG's general ones. This genome's genes are matched to them by orthology.
Class: Cellular Processes > Transport and catabolism

Peroxisomes are essential organelles that play a key role in redox signalling and lipid homeostasis. They contribute to many crucial metabolic processes such as fatty acid oxidation, biosynthesis of ether lipids and free radical detoxification. The biogenesis of peroxisomes starts with the early peroxins PEX3, PEX16 and PEX19 and proceeds via several steps. The import of membrane proteins into peroxisomes needs PEX19 for recognition, targeting and insertion via docking at PEX3. Matrix proteins in the cytosol are recognized by peroxisomal targeting signals (PTS) and transported to the docking complex at the peroxisomal membrane. Peroxisomes' deficiencies lead to severe and often fatal inherited peroxisomal disorders (PD). PDs are usually classified in two groups. The first group is disorders of peroxisome biogenesis which include Zellweger syndrome, and the second group is single peroxisomal enzyme deficiencies.

[Genes]
* frc (ABBFA_00613): Formyl-coenzyme A transferase [K01796; EC 5.1.99.4]
* fadD_3 (ABBFA_03296): Long-chain-fatty-acid--CoA ligase [K01897; EC 6.2.1.3]
* nudC (ABBFA_02466): NADH pyrophosphatase [K03426; EC 3.6.1.22]
* icd_1 (ABBFA_00957): Isocitrate dehydrogenase [NADP] [K00031; EC 1.1.1.42]
* icd_2 (ABBFA_00959): Isocitrate dehydrogenase [NADP] [K00031; EC 1.1.1.42]
* yngG_1 (ABBFA_02092): Hydroxymethylglutaryl-CoA lyase YngG [K01640; EC 4.1.3.4]
* yngG_2 (ABBFA_02141): Hydroxymethylglutaryl-CoA lyase YngG [K01640; EC 4.1.3.4]
* katE (ABBFA_02072): Catalase HPII [K03781; EC 1.11.1.6]
* srpA (ABBFA_02139): Catalase-related peroxidase precursor [K03781; EC 1.11.1.6]
* sodC (ABBFA_00368): Superoxide dismutase [Cu-Zn] precursor [K04565; EC 1.15.1.1]
* sodB (ABBFA_01083): Superoxide dismutase [Fe] [K04564; EC 1.15.1.1]
